A KEGG organism pathway
Organism: Pseudomonas simiae PICF7 (Prokaryotes > Bacteria > other Gammaproteobacteria > Pseudomonas)
Genes are placed on KEGG's reference pathway by orthology. The organism may not use every step.
Only part of this genome's gene assignments is listed here.

Reactions:
dTDP-4-oxo-6-deoxy-D-glucose <=> dTDP-4-dehydro-beta-L-rhamnose (R06514, EC 5.1.3.13). Catalysed by dTDP-4-dehydrorhamnose 3,5-epimerase: PFLUOLIPICF706890.

The pathway described above: Polyketide sugar unit biosynthesis - Pseudomonas simiae PICF7
KEGG pathway pff00523
Class: Metabolism > Metabolism of terpenoids and polyketides

Modules complete in this genome:
dTDP-L-Rha biosynthesis, Glc-1P => dTDP-L-Rha (M00793)
